AGORA2 Ureaplasma urealyticum 2608: Ubiquinone and other terpenoid-quinone biosynthesis
Organism: Ureaplasma urealyticum 2608
5 reactions.

1. 2-octaprenyl-6-methoxyphenol hydroxylase (anaerobic), EC 1.14.13.-
   2-Octaprenyl-6-methoxyphenol + 2 ATP + 3 H2O + NAD+ → 2-Octaprenyl-6-methoxy-1,4-benzoquinol + 2 ADP + 3 H+ + NADH + 2 phosphate  (cytosol)

2. 2-Octaprenyl-6-methoxy-benzoquinol methylase, EC 2.1.1.201
   2-Octaprenyl-6-methoxy-1,4-benzoquinol + S-Adenosyl-L-methionine → 2-Octaprenyl-3-methyl-6-methoxy- 1,4-benzoquinol + S-Adenosyl-L-homocysteine + H+  (cytosol)

3. 2-Octaprenyl-3-methyl-6-methoxy-1,4-benzoquinol hydroxylase (anaerobic), EC 1.14.13.-
   2-Octaprenyl-3-methyl-6-methoxy- 1,4-benzoquinol + 2 ATP + 3 H2O + NAD+ → 2-Octaprenyl-3-methyl-5-hydroxy-6-methoxy-1,4-benzoquinol + 2 ADP + 3 H+ + NADH + 2 phosphate  (cytosol)

4. 3-Dimethylubiquinonol 3-methyltransferase, EC 2.1.1.64
   2-Octaprenyl-3-methyl-5-hydroxy-6-methoxy-1,4-benzoquinol + S-Adenosyl-L-methionine → S-Adenosyl-L-homocysteine + H+ + Ubiquinol-8  (cytosol)

5. 2-Octaprenylphenol hydroxylase (anaerobic)
   2-Octaprenylphenol + 2 ATP + 3 H2O + NAD+ → 2-Octaprenyl-6-hydroxyphenol + 2 ADP + 3 H+ + NADH + 2 phosphate  (cytosol)